AGORA2 Escherichia coli LCT EC59: Vitamin B2 metabolism
Organism: Escherichia coli LCT EC59
16 reactions and 23 genes.

1. 3,4-Dihydroxy-2-butanone-4-phosphate synthase, EC 4.1.99.12
   D-ribulose 5-phosphate(2-) -> 3,4-dihydroxy-2-butanone 4-phosphate + Formate + H+  (cytosol)
   Genes: 1258580.3.1205_6.peg

2. riboflavin synthase, EC 2.5.1.9
   4-(1-D-Ribitylamino)-5-aminouracil + 3,4-dihydroxy-2-butanone 4-phosphate -> 6,7-Dimethyl-8-(1-D-ribityl)lumazine + 2 H2O + phosphate  (cytosol)
   Genes: 1258580.3.3093_8.peg

3. riboflavin synthase, EC 2.5.1.9
   2 6,7-Dimethyl-8-(1-D-ribityl)lumazine -> 4-(1-D-Ribitylamino)-5-aminouracil + Riboflavin  (cytosol)
   Genes: 1258580.3.3482_10.peg

4. CTP:riboflavin 5-phosphotransferase
   CTP + Riboflavin <-> CDP + FMN + H+  (cytosol)
   Genes: WP_001296434.1

5. Acid Phosphatase (FMN), EC 3.1.3.2
   FMN + H2O -> phosphate + Riboflavin  (cytosol)
   Genes: WP_000114254.1

6. Riboflavin Kinase, EC 2.7.1.26
   ATP + Riboflavin -> ADP + FMN + H+  (cytosol)
   Genes: 1258580.3.2659_19_17.peg

7. FMN Adenylyltransferase, EC 2.7.7.2
   ATP + FMN + H+ -> FAD + Diphosphate  (cytosol)
   Genes: 1258580.3.2659_19_17.peg

8. FMN reductase, EC 1.5.1.29
   FMN + H+ + NADH -> Reduced FMN + NAD+  (cytosol)
   Genes: WP_001179443.1 or D836_RS0121340

9. diaminohydroxyphosphoribosylaminopryrimidine deaminase (25drapp), EC 3.5.4.26
   2,5-Diamino-6-(ribosylamino)-4-(3H)-pyrimidinone 5-phosphate + H2O + H+ -> 5-Amino-6-(5-phosphoribosylamino)uracil + Ammonium  (cytosol)
   Genes: 1258580.3.3092_2_5.peg

10. 5-amino-6-(5-phosphoribosylamino)uracil reductase, EC 1.1.1.193
   5-Amino-6-(5-phosphoribosylamino)uracil + H+ + NADPH -> 5-Amino-6-(5-phosphoribitylamino)uracil + NADP+  (cytosol)
   Genes: 1258580.3.3092_2_5.peg

11. pyrimidine phosphatase, EC 3.1.3.-
   5-Amino-6-(5-phosphoribitylamino)uracil + H2O -> 4-(1-D-Ribitylamino)-5-aminouracil + phosphate  (cytosol)
   Genes: WP_001298457.1

12. Ferroxidase, EC 1.16.3.1
   4 Fe2+ + 4 H+ + O2 -> 4 Fe3+ + 2 H2O  (cytosol)
   Genes: D836_RS0120710

13. GTP cyclohydrolase II, EC 3.5.4.25
   GTP + 3 H2O -> 2,5-Diamino-6-hydroxy-4-(5-phosphoribosylamino)-pyrimidine + Formate + 2 H+ + Diphosphate  (cytosol)
   Genes: 1258580.3.4407.peg

14. diaminohydroxyphosphoribosylaminopyrimidine deaminase, EC 3.5.4.26
   2,5-Diamino-6-hydroxy-4-(5-phosphoribosylamino)-pyrimidine + H2O + H+ -> 5-Amino-6-(5-phosphoribosylamino)uracil + Ammonium  (cytosol)
   Genes: (D836_RS0115785 and D836_RS0115785) or (D836_RS0105130 or WP_000012245.1)

15. GTP diphosphokinase, EC 2.7.6.5
   ATP + GTP -> AMP + Guanosine 3-diphosphate 5-triphosphate + H+  (cytosol)
   Genes: D836_RS0104590 or D836_RS0109570 or WP_000226815.1

16. 5-Nucleotidase (dTMP), EC 3.1.3.35, 3.1.3.5, 3.1.3.89
   H2O + NMN -> phosphate + N-Ribosylnicotinamide  (cytosol)
   Genes: (D836_RS0111230 or D836_RS0111215 or D836_RS0111220 or D836_RS0116115) or D836_RS0111905